NT5037 (franciscozorrilla/melanie_screen_GEMs): Cell Envelope Biosynthesis
Organism: an organism or community that the file does not name
119 reactions and 46 genes.
The model file names no subsystems; reactions are grouped by the subsystem or pathway that their identifiers have in BiGG, VMH, KEGG or MetaCyc, so a group may be only a fragment of its pathway.

1. 3-oxoacyl-[acyl-carrier-protein] reductase (n-C4:0), EC 1.1.1.100
   Acetoacetyl-ACP + H+ + NADPH <-> (3R)-3-Hydroxyacyl-[acyl-carrier protein] + NADP+  (cytosol)
   Genes: NC_014376_1_35 or NC_014376_1_609

2. 3-hydroxyacyl-[acyl-carrier-protein] dehydratase (n-C4:0), EC 4.2.1.58
   (3R)-3-Hydroxyacyl-[acyl-carrier protein] -> But-2-enoyl-[acyl-carrier protein] + H2O  (cytosol)
   Genes: NC_014376_1_38

3. Enoyl-[acyl-carrier-protein] reductase (NADH) (n-C4:0), EC 2.3.1.-
   But-2-enoyl-[acyl-carrier protein] + H+ + NADH -> Butyryl-ACP (n-C4:0ACP) + NAD+  (cytosol)
   Genes: NC_014376_1_33

4. 3-oxoacyl-[acyl-carrier-protein] synthase (n-C6:0), EC 2.3.1.86
   Butyryl-ACP (n-C4:0ACP) + H+ + Malonyl-[acyl-carrier protein] -> 3-Oxohexanoyl-[acyl-carrier protein] + Acyl carrier protein + CO2  (cytosol)
   Genes: NC_014376_1_31 or NC_014376_1_36

5. 3-oxoacyl-[acyl-carrier-protein] reductase (n-C6:0), EC 2.3.1.86
   3-Oxohexanoyl-[acyl-carrier protein] + H+ + NADPH <-> (R)-3-Hydroxyhexanoyl-[acyl-carrier protein] + NADP+  (cytosol)
   Genes: NC_014376_1_35 or NC_014376_1_609

6. 3-hydroxyacyl-[acyl-carrier-protein] dehydratase (n-C6:0), EC 4.2.1.59
   (R)-3-Hydroxyhexanoyl-[acyl-carrier protein] -> H2O + Trans-Hex-2-enoyl-[acyl-carrier protein]  (cytosol)
   Genes: NC_014376_1_38

7. Enoyl-[acyl-carrier-protein] reductase (NADH) (n-C6:0), EC 2.3.1.-
   H+ + NADH + Trans-Hex-2-enoyl-[acyl-carrier protein] -> Hexanoyl-ACP (n-C6:0ACP) + NAD+  (cytosol)
   Genes: NC_014376_1_33

8. 3-oxoacyl-[acyl-carrier-protein] synthase (n-C8:0), EC 2.3.1.86
   H+ + Hexanoyl-ACP (n-C6:0ACP) + Malonyl-[acyl-carrier protein] -> 3-Oxooctanoyl-[acyl-carrier protein] + Acyl carrier protein + CO2  (cytosol)
   Genes: NC_014376_1_31 or NC_014376_1_36

9. 3-oxoacyl-[acyl-carrier-protein] reductase (n-C8:0), EC 2.3.1.86
   3-Oxooctanoyl-[acyl-carrier protein] + H+ + NADPH <-> (R)-3-Hydroxyoctanoyl-[acyl-carrier protein] + NADP+  (cytosol)
   Genes: NC_014376_1_35 or NC_014376_1_609

10. 3-hydroxyacyl-[acyl-carrier-protein] dehydratase (n-C8:0), EC 4.2.1.59
   (R)-3-Hydroxyoctanoyl-[acyl-carrier protein] -> H2O + Trans-Oct-2-enoyl-[acyl-carrier protein]  (cytosol)
   Genes: NC_014376_1_38

11. Enoyl-[acyl-carrier-protein] reductase (NADH) (n-C8:0), EC 2.3.1.-
   H+ + NADH + Trans-Oct-2-enoyl-[acyl-carrier protein] -> NAD+ + Octanoyl-ACP (n-C8:0ACP)  (cytosol)
   Genes: NC_014376_1_33

12. 3-oxoacyl-[acyl-carrier-protein] synthase (n-C10:0), EC 2.3.1.86
   H+ + Malonyl-[acyl-carrier protein] + Octanoyl-ACP (n-C8:0ACP) -> 3-Oxodecanoyl-[acyl-carrier protein] + Acyl carrier protein + CO2  (cytosol)
   Genes: NC_014376_1_31 or NC_014376_1_36

13. 3-oxoacyl-[acyl-carrier-protein] reductase (n-C10:0), EC 2.3.1.86
   3-Oxodecanoyl-[acyl-carrier protein] + H+ + NADPH <-> (R)-3-Hydroxydecanoyl-[acyl-carrier protein] + NADP+  (cytosol)
   Genes: NC_014376_1_35 or NC_014376_1_609

14. 3-hydroxyacyl-[acyl-carrier-protein] dehydratase (n-C10:0), EC 4.2.1.59
   (R)-3-Hydroxydecanoyl-[acyl-carrier protein] -> H2O + Trans-Dec-2-enoyl-[acyl-carrier protein]  (cytosol)
   Genes: NC_014376_1_38

15. Enoyl-[acyl-carrier-protein] reductase (NADH) (n-C10:0), EC 2.3.1.-
   H+ + NADH + Trans-Dec-2-enoyl-[acyl-carrier protein] -> Decanoyl-ACP (n-C10:0ACP) + NAD+  (cytosol)
   Genes: NC_014376_1_33

16. 3-oxoacyl-[acyl-carrier-protein] synthase (n-C12:0), EC 2.3.1.86
   Decanoyl-ACP (n-C10:0ACP) + H+ + Malonyl-[acyl-carrier protein] -> 3-Oxododecanoyl-[acyl-carrier protein] + Acyl carrier protein + CO2  (cytosol)
   Genes: NC_014376_1_31 or NC_014376_1_36

17. 3-oxoacyl-[acyl-carrier-protein] reductase (n-C12:0), EC 2.3.1.86
   3-Oxododecanoyl-[acyl-carrier protein] + H+ + NADPH <-> (R)-3-Hydroxydodecanoyl-[acyl-carrier protein] + NADP+  (cytosol)
   Genes: NC_014376_1_35 or NC_014376_1_609

18. 3-hydroxyacyl-[acyl-carrier-protein] dehydratase (n-C12:0), EC 4.2.1.59
   (R)-3-Hydroxydodecanoyl-[acyl-carrier protein] -> H2O + Trans-Dodec-2-enoyl-[acyl-carrier protein]  (cytosol)
   Genes: NC_014376_1_38

19. Enoyl-[acyl-carrier-protein] reductase (NADH) (n-C12:0), EC 2.3.1.-
   H+ + NADH + Trans-Dodec-2-enoyl-[acyl-carrier protein] -> Dodecanoyl-ACP (n-C12:0ACP) + NAD+  (cytosol)
   Genes: NC_014376_1_33

20. 3-oxoacyl-[acyl-carrier-protein] synthase (n-C14:0), EC 2.3.1.86
   Dodecanoyl-ACP (n-C12:0ACP) + H+ + Malonyl-[acyl-carrier protein] -> 3-Oxotetradecanoyl-[acyl-carrier protein] + Acyl carrier protein + CO2  (cytosol)
   Genes: NC_014376_1_31 or NC_014376_1_36

21. 3-oxoacyl-[acyl-carrier-protein] reductase (n-C14:0), EC 2.3.1.86
   3-Oxotetradecanoyl-[acyl-carrier protein] + H+ + NADPH <-> (R)-3-Hydroxytetradecanoyl-[acyl-carrier protein] + NADP+  (cytosol)
   Genes: NC_014376_1_35 or NC_014376_1_609

22. 3-hydroxyacyl-[acyl-carrier-protein] dehydratase (n-C14:0), EC 4.2.1.59
   (R)-3-Hydroxytetradecanoyl-[acyl-carrier protein] -> H2O + Trans-Tetradec-2-enoyl-[acyl-carrier protein]  (cytosol)
   Genes: NC_014376_1_38

23. Enoyl-[acyl-carrier-protein] reductase (NADH) (n-C14:0), EC 2.3.1.-
   H+ + NADH + Trans-Tetradec-2-enoyl-[acyl-carrier protein] -> Myristoyl-ACP (n-C14:0ACP) + NAD+  (cytosol)
   Genes: NC_014376_1_33

24. 3-oxoacyl-[acyl-carrier-protein] synthase (n-C16:0), EC 2.3.1.86
   H+ + Malonyl-[acyl-carrier protein] + Myristoyl-ACP (n-C14:0ACP) -> 3-Oxohexadecanoyl-[acyl-carrier protein] + Acyl carrier protein + CO2  (cytosol)
   Genes: NC_014376_1_31 or NC_014376_1_36

25. 3-oxoacyl-[acyl-carrier-protein] reductase (n-C16:0), EC 2.3.1.86
   3-Oxohexadecanoyl-[acyl-carrier protein] + H+ + NADPH <-> R-3-hydroxypalmitoyl-[acyl-carrier protein] + NADP+  (cytosol)
   Genes: NC_014376_1_35 or NC_014376_1_609

26. 3-hydroxyacyl-[acyl-carrier-protein] dehydratase (n-C16:0), EC 4.2.1.59
   R-3-hydroxypalmitoyl-[acyl-carrier protein] -> H2O + Trans-Hexadec-2-enoyl-[acyl-carrier protein]  (cytosol)
   Genes: NC_014376_1_38

27. Enoyl-[acyl-carrier-protein] reductase (NADH) (n-C16:0), EC 1.3.1.9
   H+ + NADH + Trans-Hexadec-2-enoyl-[acyl-carrier protein] -> NAD+ + Palmitoyl-ACP (n-C16:0ACP)  (cytosol)
   Genes: NC_014376_1_33

28. 3-oxoacyl-[acyl-carrier-protein] synthase (n-C18:0), EC 2.3.1.41
   H+ + Malonyl-[acyl-carrier protein] + Palmitoyl-ACP (n-C16:0ACP) -> 3-Oxooctadecanoyl-[acyl-carrier protein] + Acyl carrier protein + CO2  (cytosol)
   Genes: NC_014376_1_31 or NC_014376_1_36

29. 3-oxoacyl-[acyl-carrier-protein] reductase (n-C18:0), EC 1.1.1.100
   3-Oxooctadecanoyl-[acyl-carrier protein] + H+ + NADPH <-> (R)-3-Hydroxyoctadecanoyl-[acyl-carrier protein] + NADP+  (cytosol)
   Genes: NC_014376_1_35 or NC_014376_1_609

30. 3-hydroxyacyl-[acyl-carrier-protein] dehydratase (n-C18:0), EC 4.2.1.61
   (R)-3-Hydroxyoctadecanoyl-[acyl-carrier protein] -> H2O + Trans-octadec-2-enoyl-[acyl-carrier protein]  (cytosol)
   Genes: NC_014376_1_38

31. Enoyl-[acyl-carrier-protein] reductase (NADH) (n-C18:0), EC 1.3.1.9
   H+ + NADH + Trans-octadec-2-enoyl-[acyl-carrier protein] -> NAD+ + Octadecanoyl-ACP (n-C18:0ACP)  (cytosol)
   Genes: NC_014376_1_33

32. Acyl-[acyl-carrier-protein] synthetase (n-C14:0), EC 6.2.1.20
   Acyl carrier protein + ATP + Tetradecanoate (n-C14:0) -> AMP + Myristoyl-ACP (n-C14:0ACP) + Diphosphate  (cytosol)
   Genes: NC_014376_1_32

33. Acyl-[acyl-carrier-protein] synthetase  (n-C14:1), EC 6.2.1.20
   Acyl carrier protein + ATP + Tetradecenoate (n-C14:1) -> AMP + Diphosphate + Cis-tetradec-7-enoyl-[acyl-carrier protein] (n-C14:1)  (cytosol)
   Genes: NC_014376_1_32

34. 3-oxoacyl-[acyl-carrier-protein] synthase (n-C16:1), EC 2.3.1.41
   H+ + Malonyl-[acyl-carrier protein] + Cis-tetradec-7-enoyl-[acyl-carrier protein] (n-C14:1) -> 3-oxo-cis-palm-9-eoyl-[acyl-carrier protein] + Acyl carrier protein + CO2  (cytosol)
   Genes: NC_014376_1_31 or NC_014376_1_36

35. 3-oxoacyl-[acyl-carrier-protein] reductase (n-C16:1), EC 1.1.1.100
   3-oxo-cis-palm-9-eoyl-[acyl-carrier protein] + H+ + NADPH -> (R)-3-hydroxy-cis-palm-9-eoyl-[acyl-carrier protein] + NADP+  (cytosol)
   Genes: NC_014376_1_35 or NC_014376_1_609

36. 3-hydroxyacyl-[acyl-carrier-protein] dehydratase (n-C16:1), EC 4.2.1.61
   (R)-3-hydroxy-cis-palm-9-eoyl-[acyl-carrier protein] -> H2O + Trans-3-cis-9-palmitoleoyl-[acyl-carrier protein]  (cytosol)
   Genes: NC_014376_1_38

37. Enoyl-[acyl-carrier-protein] reductase (NADH) (n-C16:1), EC 1.3.1.9
   H+ + NADH + Trans-3-cis-9-palmitoleoyl-[acyl-carrier protein] -> Cis-hexadec-9-enoyl-[acyl-carrier protein] (n-C16:1) + NAD+  (cytosol)
   Genes: NC_014376_1_33

38. 3-oxoacyl-[acyl-carrier-protein] synthase (n-C18:1), EC 2.3.1.179
   H+ + Cis-hexadec-9-enoyl-[acyl-carrier protein] (n-C16:1) + Malonyl-[acyl-carrier protein] -> 3-oxo-cis-vacc-11-enoyl-[acyl-carrier protein] + Acyl carrier protein + CO2  (cytosol)
   Genes: NC_014376_1_31 or NC_014376_1_36

39. 3-oxoacyl-[acyl-carrier-protein] reductase (n-C18:1), EC 1.1.1.100
   3-oxo-cis-vacc-11-enoyl-[acyl-carrier protein] + H+ + NADPH -> (R)-3-hydroxy-cis-vacc-11-enoyl-[acyl-carrier protein] + NADP+  (cytosol)
   Genes: NC_014376_1_35 or NC_014376_1_609

40. 3-hydroxyacyl-[acyl-carrier-protein] dehydratase (n-C18:1), EC 4.2.1.61
   (R)-3-hydroxy-cis-vacc-11-enoyl-[acyl-carrier protein] -> H2O + Trans-3-cis-11-vacceoyl-[acyl-carrier protein]  (cytosol)
   Genes: NC_014376_1_38

41. Enoyl-[acyl-carrier-protein] reductase (NADH) (n-C18:1), EC 1.3.1.9
   H+ + NADH + Trans-3-cis-11-vacceoyl-[acyl-carrier protein] -> NAD+ + Cis-octadec-11-enoyl-[acyl-carrier protein] (n-C18:1)  (cytosol)
   Genes: NC_014376_1_33

42. Acyl-[acyl-carrier-protein] synthetase  (n-C16:0), EC 6.2.1.20
   Acyl carrier protein + ATP + Hexadecanoate (n-C16:0) -> AMP + Palmitoyl-ACP (n-C16:0ACP) + Diphosphate  (cytosol)
   Genes: NC_014376_1_32

43. Acyl-[acyl-carrier-protein] synthetase  (n-C16:1)
   Acyl carrier protein + ATP + Hexadecenoate (n-C16:1) -> AMP + Cis-hexadec-9-enoyl-[acyl-carrier protein] (n-C16:1) + Diphosphate  (cytosol)
   Genes: NC_014376_1_32

44. Acyl-[acyl-carrier-protein] synthetase  (n-C18:1)
   Acyl carrier protein + ATP + Octadecenoate (n-C18:1) -> AMP + Cis-octadec-11-enoyl-[acyl-carrier protein] (n-C18:1) + Diphosphate  (cytosol)
   Genes: NC_014376_1_32

45. Acyl-[acyl-carrier-protein] synthetase  (n-C18:0), EC 6.2.1.20
   Acyl carrier protein + ATP + Octadecanoate (n-C18:0) -> AMP + Octadecanoyl-ACP (n-C18:0ACP) + Diphosphate  (cytosol)
   Genes: NC_014376_1_32

46. Acyl-[acyl-carrier-protein] synthetase  (n-C12:0), EC 6.2.1.
   Acyl carrier protein + ATP + Dodecanoate (n-C12:0) -> AMP + Dodecanoyl-ACP (n-C12:0ACP) + Diphosphate  (cytosol)
   Genes: NC_014376_1_32

47. Acyl-[acyl-carrier-protein] synthetase  (n-C10:0), EC 6.2.1.20
   Acyl carrier protein + ATP + Decanoate (n-C10:0) -> AMP + Decanoyl-ACP (n-C10:0ACP) + Diphosphate  (cytosol)
   Genes: NC_014376_1_32

48. Acyl-[acyl-carrier-protein] synthetase  (n-C8:0), EC 6.2.1.
   Acyl carrier protein + ATP + Octanoate (n-C8:0) -> AMP + Octanoyl-ACP (n-C8:0ACP) + Diphosphate  (cytosol)
   Genes: NC_014376_1_32

49. Fatty-acyl-ACP hydrolase, EC 3.1.2.21
   H2O + Octanoyl-ACP (n-C8:0ACP) -> Acyl carrier protein + H+ + Octanoate (n-C8:0)  (cytosol)

50. Trans-2-decenoyl-ACP isomerase
   Trans-Dec-2-enoyl-[acyl-carrier protein] <-> Cis-dec-3-enoyl-[acyl-carrier protein] (n-C10:1)  (cytosol)

51. 3-oxoacyl-[acyl-carrier-protein] synthase (n-C12:1), EC 2.3.1.41
   Cis-dec-3-enoyl-[acyl-carrier protein] (n-C10:1) + H+ + Malonyl-[acyl-carrier protein] -> 3-oxo-cis-dodec-5-enoyl-[acyl-carrier protein] + Acyl carrier protein + CO2  (cytosol)
   Genes: NC_014376_1_31 or NC_014376_1_36

52. 3-oxoacyl-[acyl-carrier-protein] reductase (n-C12:1), EC 1.1.1.100
   3-oxo-cis-dodec-5-enoyl-[acyl-carrier protein] + H+ + NADPH -> (R)-3-hydroxy-cis-dodec-5-enoyl-[acyl-carrier protein] + NADP+  (cytosol)
   Genes: NC_014376_1_35 or NC_014376_1_609

53. 3-hydroxyacyl-[acyl-carrier-protein] dehydratase (n-C12:1), EC 4.2.1.61
   (R)-3-hydroxy-cis-dodec-5-enoyl-[acyl-carrier protein] -> H2O + Trans-3-cis-5-dodecenoyl-[acyl-carrier protein]  (cytosol)
   Genes: NC_014376_1_38

54. Enoyl-[acyl-carrier-protein] reductase (NADH) (n-C12:1), EC 1.3.1.9
   H+ + NADH + Trans-3-cis-5-dodecenoyl-[acyl-carrier protein] -> Cis-dodec-5-enoyl-[acyl-carrier protein] (n-C12:1) + NAD+  (cytosol)
   Genes: NC_014376_1_33

55. 3-oxoacyl-[acyl-carrier-protein] synthase (n-C14:1), EC 2.3.1.41
   Cis-dodec-5-enoyl-[acyl-carrier protein] (n-C12:1) + H+ + Malonyl-[acyl-carrier protein] -> 3-oxo-cis-myristol-7-eoyl-[acyl-carrier protein] + Acyl carrier protein + CO2  (cytosol)
   Genes: NC_014376_1_31 or NC_014376_1_36

56. 3-oxoacyl-[acyl-carrier-protein] reductase (n-C14:1), EC 1.1.1.100
   3-oxo-cis-myristol-7-eoyl-[acyl-carrier protein] + H+ + NADPH -> (R)-3-hydroxy-cis-myristol-7-eoyl-[acyl-carrier protein] + NADP+  (cytosol)
   Genes: NC_014376_1_35 or NC_014376_1_609

57. 3-hydroxyacyl-[acyl-carrier-protein] dehydratase (n-C14:1), EC 4.2.1.61
   (R)-3-hydroxy-cis-myristol-7-eoyl-[acyl-carrier protein] -> H2O + Trans-3-cis-7-myristoleoyl-[acyl-carrier protein]  (cytosol)
   Genes: NC_014376_1_38

58. Enoyl-[acyl-carrier-protein] reductase (NADH) (n-C14:1), EC 1.3.1.9
   H+ + NADH + Trans-3-cis-7-myristoleoyl-[acyl-carrier protein] -> NAD+ + Cis-tetradec-7-enoyl-[acyl-carrier protein] (n-C14:1)  (cytosol)
   Genes: NC_014376_1_33

59. D-alanine-D-alanine ligase (reversible), EC 6.3.2.4
   2 D-Alanine + ATP <-> ADP + D-Alanyl-D-alanine + H+ + Phosphate  (cytosol)
   Genes: NC_014376_1_1250 or NC_014376_1_529

60. UDP-N-acetylmuramoyl-L-alanyl-D-glutamyl-meso-2,6-diaminopimeloyl-D-alanyl-D-alanine synthetase, EC 6.3.2.10
   D-Alanyl-D-alanine + ATP + UDP-N-acetylmuramoyl-L-alanyl-D-gamma-glutamyl-meso-2,6-diaminopimelate -> ADP + H+ + Phosphate + UDP-N-acetylmuramoyl-L-alanyl-D-glutamyl-meso-2,6-diaminopimeloyl-D-alanyl-D-alanine  (cytosol)
   Genes: NC_014376_1_2108

61. Phospho-N-acetylmuramoyl-pentapeptide-transferase (meso-2,6-diaminopimelate), EC 2.7.8.13
   Undecaprenyl phosphate + UDP-N-acetylmuramoyl-L-alanyl-D-glutamyl-meso-2,6-diaminopimeloyl-D-alanyl-D-alanine -> Undecaprenyl-diphospho-N-acetylmuramoyl-L-alanyl-D-glutamyl-meso-2,6-diaminopimeloyl-D-alanyl-D-alanine + UMP  (cytosol)
   Genes: NC_014376_1_2442

62. UDP-N-acetylglucosamine-N-acetylmuramyl-(pentapeptide)pyrophosphoryl-undecaprenol N-acetylglucosamine transferase, EC 2.4.1.227
   UDP-N-acetyl-D-glucosamine + Undecaprenyl-diphospho-N-acetylmuramoyl-L-alanyl-D-glutamyl-meso-2,6-diaminopimeloyl-D-alanyl-D-alanine -> H+ + Undecaprenyl-diphospho-N-acetylmuramoyl-(N-acetylglucosamine)-L-ala-D-glu-meso-2,6-diaminopimeloyl-D-ala-D-ala + UDP  (cytosol)
   Genes: NC_014376_1_152

63. Ethanolamine ammonia-lyase, EC 4.3.1.7
   Ethanolamine -> Acetaldehyde + Ammonium  (cytosol)
   Genes: NC_014376_1_1483 or NC_014376_1_1484 or (NC_014376_1_1483 and NC_014376_1_1484)

64. Fatty-acid-CoA ligase (decanoate transport via vectoral Co-A coupling)
   ATP [cytosol] + CoA [cytosol] + Decanoate (n-C10:0) [periplasm] + H+ [periplasm] -> AMP [cytosol] + Decanoyl-CoA (n-C10:0CoA) [cytosol] + H+ [cytosol] + Diphosphate [cytosol]
   Genes: NC_014376_1_2968

65. Fatty-acid-CoA thioesterase (decanoate), EC 3.1.2.2
   Decanoyl-CoA (n-C10:0CoA) + H2O -> CoA + Decanoate (n-C10:0) + H+  (cytosol)

66. Fatty-acid-CoA ligase (dodecanoate transport via vectoral Co-A coupling)
   ATP [cytosol] + CoA [cytosol] + Dodecanoate (n-C12:0) [periplasm] + H+ [periplasm] -> AMP [cytosol] + Dodecanoyl-CoA (n-C12:0CoA) [cytosol] + H+ [cytosol] + Diphosphate [cytosol]
   Genes: NC_014376_1_2968

67. Fatty-acid-CoA ligase (tetradecanoate transport via vectoral Co-A coupling)
   ATP [cytosol] + CoA [cytosol] + H+ [periplasm] + Tetradecanoate (n-C14:0) [periplasm] -> AMP [cytosol] + H+ [cytosol] + Diphosphate [cytosol] + Tetradecanoyl-CoA (n-C14:0CoA) [cytosol]
   Genes: NC_014376_1_2968

68. Fatty-acid-CoA thioesterase (tetradecanoate), EC 3.1.2.2
   H2O + Tetradecanoyl-CoA (n-C14:0CoA) -> CoA + H+ + Tetradecanoate (n-C14:0)  (cytosol)

69. Fatty-acid-CoA ligase (tetradecenoate transport via vectoral Co-A coupling)
   ATP [cytosol] + CoA [cytosol] + H+ [periplasm] + Tetradecenoate (n-C14:1) [periplasm] -> AMP [cytosol] + H+ [cytosol] + Diphosphate [cytosol] + Tetradecenoyl-CoA (n-C14:1CoA) [cytosol]
   Genes: NC_014376_1_2968

70. Fatty-acid-CoA thioesterase (tetradecenoate)
   H2O + Tetradecenoyl-CoA (n-C14:1CoA) -> CoA + H+ + Tetradecenoate (n-C14:1)  (cytosol)

71. Fatty-acid-CoA ligase (hexadecanoate transport via vectoral Co-A coupling)
   ATP [cytosol] + CoA [cytosol] + H+ [periplasm] + Hexadecanoate (n-C16:0) [periplasm] -> AMP [cytosol] + H+ [cytosol] + Palmitoyl-CoA (n-C16:0CoA) [cytosol] + Diphosphate [cytosol]
   Genes: NC_014376_1_2968

72. Fatty-acid-CoA thioesterase (hexadecanoate), EC 3.1.2.22
   H2O + Palmitoyl-CoA (n-C16:0CoA) -> CoA + H+ + Hexadecanoate (n-C16:0)  (cytosol)

73. Fatty-acid-CoA ligase (hexadecenoate transport via vectoral Co-A coupling)
   ATP [cytosol] + CoA [cytosol] + H+ [periplasm] + Hexadecenoate (n-C16:1) [periplasm] -> AMP [cytosol] + H+ [cytosol] + Hexadecenoyl-CoA (n-C16:1CoA) [cytosol] + Diphosphate [cytosol]
   Genes: NC_014376_1_2968

74. Fatty-acid-CoA thioesterase (hexadecenoate)
   H2O + Hexadecenoyl-CoA (n-C16:1CoA) -> CoA + H+ + Hexadecenoate (n-C16:1)  (cytosol)

75. Fatty-acid-CoA ligase (octadecanoate transport via vectoral Co-A coupling)
   ATP [cytosol] + CoA [cytosol] + H+ [periplasm] + Octadecanoate (n-C18:0) [periplasm] -> AMP [cytosol] + H+ [cytosol] + Diphosphate [cytosol] + Stearoyl-CoA (n-C18:0CoA) [cytosol]
   Genes: NC_014376_1_2968

76. Fatty-acid-CoA thioesterase (octadecanoate), EC 3.1.2.2
   H2O + Stearoyl-CoA (n-C18:0CoA) -> CoA + H+ + Octadecanoate (n-C18:0)  (cytosol)

77. Fatty-acid-CoA ligase (octadecenoate transport via vectoral Co-A coupling)
   ATP [cytosol] + CoA [cytosol] + H+ [periplasm] + Octadecenoate (n-C18:1) [periplasm] -> AMP [cytosol] + H+ [cytosol] + Octadecenoyl-CoA (n-C18:1CoA) [cytosol] + Diphosphate [cytosol]
   Genes: NC_014376_1_2968

78. Fatty-acid-CoA thioesterase (octadecenoate)
   H2O + Octadecenoyl-CoA (n-C18:1CoA) -> CoA + H+ + Octadecenoate (n-C18:1)  (cytosol)

79. Fatty-acid-CoA ligase (hexanoate transport via vectoral Co-A coupling)
   ATP [cytosol] + CoA [cytosol] + H+ [periplasm] + Hexanoate (n-C6:0) [periplasm] -> AMP [cytosol] + H+ [cytosol] + Hexanoyl-CoA (n-C6:0CoA) [cytosol] + Diphosphate [cytosol]
   Genes: NC_014376_1_2968

80. Fatty-acid-CoA thioesterase (hexanoate)
   H2O + Hexanoyl-CoA (n-C6:0CoA) -> CoA + H+ + Hexanoate (n-C6:0)  (cytosol)

81. Fatty-acid-CoA ligase (octanoate transport via vectoral Co-A coupling)
   ATP [cytosol] + CoA [cytosol] + H+ [periplasm] + Octanoate (n-C8:0) [periplasm] -> AMP [cytosol] + H+ [cytosol] + Octanoyl-CoA (n-C8:0CoA) [cytosol] + Diphosphate [cytosol]
   Genes: NC_014376_1_2968

82. Fatty-acid-CoA thioesterase (octanoate)
   H2O + Octanoyl-CoA (n-C8:0CoA) -> CoA + H+ + Octanoate (n-C8:0)  (cytosol)

83. Glucosamine-1-phosphate N-acetyltransferase, EC 2.3.1.157
   Acetyl-CoA + D-Glucosamine 1-phosphate -> N-Acetyl-D-glucosamine 1-phosphate + CoA + H+  (cytosol)
   Genes: NC_014376_1_1859 or NC_014376_1_207

84. UDP-N-acetylglucosamine diphosphorylase, EC 2.7.7.23
   N-Acetyl-D-glucosamine 1-phosphate + H+ + UTP -> Diphosphate + UDP-N-acetyl-D-glucosamine  (cytosol)
   Genes: NC_014376_1_1859 or NC_014376_1_207

85. UDP-N-acetylglucosamine 1-carboxyvinyltransferase, EC 2.5.1.7
   Phosphoenolpyruvate + UDP-N-acetyl-D-glucosamine -> Phosphate + UDP-N-acetyl-3-O-(1-carboxyvinyl)-D-glucosamine  (cytosol)
   Genes: NC_014376_1_2439 or NC_014376_1_3940

86. UDP-N-acetylenolpyruvoylglucosamine reductase, EC 1.3.1.98
   H+ + NADPH + UDP-N-acetyl-3-O-(1-carboxyvinyl)-D-glucosamine -> NADP+ + UDP-N-acetylmuramate  (cytosol)
   Genes: NC_014376_1_1083

87. UDP-N-acetylmuramoyl-L-alanine synthetase, EC 6.3.2.8
   L-Alanine + ATP + UDP-N-acetylmuramate -> ADP + H+ + Phosphate + UDP-N-acetylmuramoyl-L-alanine  (cytosol)
   Genes: NC_014376_1_112

88. UDP-N-acetylmuramoyl-L-alanyl-D-glutamate synthetase, EC 6.3.2.9
   ATP + D-Glutamate + UDP-N-acetylmuramoyl-L-alanine -> ADP + H+ + Phosphate + UDP-N-acetylmuramoyl-L-alanyl-D-glutamate  (cytosol)
   Genes: NC_014376_1_2441

89. UDP-N-acetylmuramoyl-L-alanyl-D-glutamyl-meso-2,6-diaminopimelate synthetase, EC 6.3.2.13
   Meso-2,6-Diaminoheptanedioate + ATP + UDP-N-acetylmuramoyl-L-alanyl-D-glutamate -> ADP + H+ + Phosphate + UDP-N-acetylmuramoyl-L-alanyl-D-gamma-glutamyl-meso-2,6-diaminopimelate  (cytosol)
   Genes: NC_014376_1_2109

90. Alpha-D-glucose cytidylyltransferase, EC 2.7.7.33
   CTP + D-Glucose 1-phosphate + H+ <-> Diphosphate + CDP-glucose  (cytosol)
   Genes: NC_014376_1_494

91. CDP glucose 4 6 dehydratase, EC 4.2.1.45
   CDP-glucose -> H2O + CDP-4-dehydro-6-deoxy-D-glucose  (cytosol)

92. CDP 4 dehydro 6 deoxyglucose reductase
   H+ + NADH + CDP-4-dehydro-6-deoxy-D-glucose -> H2O + NAD+ + CDP-4-dehydro-3-6-dideoxy-D-glucose  (cytosol)

93. CDP abequose synthase
   H+ + NADH + CDP-4-dehydro-3-6-dideoxy-D-glucose -> NAD+ + CDP-abequose  (cytosol)

94. Abequosyl transferase
   CDP-abequose + Undecaprenyl diphosphate galactose-rhamnose-mannose -> CDP + H+ + Undecaprenyl diphosphate galactose-rhamnose-mannose-abequose  (cytosol)

95. O-antigen Acetyl-Transferase
   Acetyl-CoA + Undecaprenyl diphosphate galactose-rhamnose-mannose-abequose -> CoA + Undecaprenyl diphosphate galactose-rhamnose-mannose-abequose-acetyl  (cytosol)

96. Glucose-1-phosphate thymidylyltransferase, EC 2.7.7.24
   DTTP + D-Glucose 1-phosphate + H+ -> DTDPglucose + Diphosphate  (cytosol)
   Genes: NC_014376_1_400 or NC_014376_1_494 or NC_014376_1_542

97. DTDPglucose 4,6-dehydratase, EC 4.2.1.46
   DTDPglucose -> DTDP-4-dehydro-6-deoxy-D-glucose + H2O  (cytosol)
   Genes: NC_014376_1_2876 or NC_014376_1_401 or NC_014376_1_543

98. DTDP-4-dehydrorhamnose 3,5-epimerase, EC 5.1.3.13
   DTDP-4-dehydro-6-deoxy-D-glucose -> DTDP-4-dehydro-6-deoxy-L-mannose  (cytosol)
   Genes: NC_014376_1_3435 or NC_014376_1_3758

99. DTDP-4-dehydrorhamnose reductase, EC 1.1.1.133
   DTDP-4-dehydro-6-deoxy-L-mannose + H+ + NADPH -> DTDP-L-rhamnose + NADP+  (cytosol)
   Genes: NC_014376_1_402

100. Rhamnosyl transferase
   DTDP-L-rhamnose + Undecaprenyl diphosphate galactose -> DTDP + H+ + Undecaprenyl diphosphate galactose-rhamnose  (cytosol)

101. Mannosyl transferase
   GDP-D-mannose + Undecaprenyl diphosphate galactose-rhamnose -> GDP + H+ + Undecaprenyl diphosphate galactose-rhamnose-mannose  (cytosol)

102. Glutamine-fructose-6-phosphate transaminase, EC 2.6.1.16
   D-Fructose 6-phosphate + L-Glutamine -> D-Glucosamine 6-phosphate + L-Glutamate  (cytosol)
   Genes: NC_014376_1_1464 or NC_014376_1_1998 or NC_014376_1_2918 or NC_014376_1_3980

103. Phosphoglucosamine mutase, EC 5.4.2.10
   D-Glucosamine 1-phosphate <-> D-Glucosamine 6-phosphate  (cytosol)
   Genes: NC_014376_1_3796

104. Glutamate racemase, EC 5.1.1.3
   D-Glutamate <-> L-Glutamate  (cytosol)
   Genes: NC_014376_1_530

105. Mannose-1-phosphate guanylyltransferase (GDP), EC 2.7.7.22
   GDP + H+ + D-Mannose 1-phosphate -> GDP-D-mannose + Phosphate  (cytosol)
   Genes: NC_014376_1_3752

106. GDP-mannose mannosyl hydrolase
   GDP-D-mannose + H2O -> GDP + H+ + D-Mannose  (cytosol)

107. Murein D,D-carboxypeptidase (murein5p3p) (periplasm), EC 3.4.16.4
   H2O + Two linked disacharide pentapeptide and tripeptide murein units (uncrosslinked, middle of chain) -> D-Alanine + Two linked disacharide tetrapeptide and tripeptide murein units (uncrosslinked, middle of chain)  (extracellular space)
   Genes: NC_014376_1_2016 or NC_014376_1_2409

108. Murein polymerizing transglycosylase
   2 Undecaprenyl-diphospho-N-acetylmuramoyl-(N-acetylglucosamine)-L-ala-D-glu-meso-2,6-diaminopimeloyl-D-ala-D-ala -> 2 H+ + Two linked disacharide pentapeptide murein units (uncrosslinked, middle of chain) + 2 Undecaprenyl diphosphate  (extracellular space)
   Genes: NC_014376_1_1554

109. Murein crosslinking transpeptidase 1A:(A2pm->D-ala) (periplasm)
   Two linked disacharide pentapeptide murein units (uncrosslinked, middle of chain) -> D-Alanine + Two disacharide linked murein units, pentapeptide crosslinked tetrapeptide (A2pm->D-ala) (middle of chain)  (extracellular space)
   Genes: NC_014376_1_1554 or NC_014376_1_2022

110. Murein D,D-carboxypeptidase (murein5px4p) (periplasm), EC 3.4.16.4
   H2O + Two disacharide linked murein units, pentapeptide crosslinked tetrapeptide (A2pm->D-ala) (middle of chain) -> D-Alanine + Two disacharide linked murein units, tetrapeptide corsslinked tetrapeptide (A2pm->D-ala) (middle of chain)  (extracellular space)
   Genes: NC_014376_1_2016 or NC_014376_1_2409

111. Murein crosslinking transpeptidase 1B:(A2pm->A2pm) (periplasm)
   Two linked disacharide pentapeptide murein units (uncrosslinked, middle of chain) -> D-Alanyl-D-alanine + Two disacharide linked murein units, pentapeptide corsslinked tripeptide (A2pm->A2pm) (middle of chain)  (extracellular space)
   Genes: NC_014376_1_1554

112. Murein D,D-carboxypeptidase (murein5p5p) (periplasm), EC 3.4.16.4
   H2O + Two linked disacharide pentapeptide murein units (uncrosslinked, middle of chain) -> D-Alanine + Two linked disacharide pentapeptide and tetrapeptide murein units (uncrosslinked, middle of chain)  (extracellular space)
   Genes: NC_014376_1_2016 or NC_014376_1_2409

113. Murein D,D-carboxypeptidase (murein5p4p) (periplasm), EC 3.4.16.4
   H2O + Two linked disacharide pentapeptide and tetrapeptide murein units (uncrosslinked, middle of chain) -> D-Alanine + Two linked disacharide tetrapeptide murein units (uncrosslinked, middle of chain)  (extracellular space)
   Genes: NC_014376_1_2016 or NC_014376_1_2409

114. Murein polymerizing transglycosylase 2 (three linked units)
   Two linked disacharide pentapeptide murein units (uncrosslinked, middle of chain) + Undecaprenyl-diphospho-N-acetylmuramoyl-(N-acetylglucosamine)-L-ala-D-glu-meso-2,6-diaminopimeloyl-D-ala-D-ala -> H+ + Three linked disacharide pentapeptide murein units (uncrosslinked, middle of chain) + Undecaprenyl diphosphate  (extracellular space)
   Genes: NC_014376_1_1554

115. Murein crosslinking transpeptidase 1A:(A2pm->D-ala) (periplasm)
   Three linked disacharide pentapeptide murein units (uncrosslinked, middle of chain) -> 2 D-Alanine + Three disacharide linked murein units (pentapeptide crosslinked tetrapeptide (A2pm->D-ala) tetrapeptide corsslinked tetrapeptide (A2pm->D-ala)) (middle of chain)  (extracellular space)
   Genes: NC_014376_1_1554 or NC_014376_1_2022

116. Murein D,D-carboxypeptidase (murein5px4px4p) (periplasm), EC 3.4.16.4
   H2O + Three disacharide linked murein units (pentapeptide crosslinked tetrapeptide (A2pm->D-ala) tetrapeptide corsslinked tetrapeptide (A2pm->D-ala)) (middle of chain) -> D-Alanine + Three disacharide linked murein units (tetrapeptide crosslinked tetrapeptide (A2pm->D-ala) & tetrapeptide corsslinked tetrapeptide (A2pm->D-ala)) (middle of chain)  (extracellular space)
   Genes: NC_014376_1_2016 or NC_014376_1_2409

117. Undecaprenyl-diphosphatase (periplasm)
   H2O + Undecaprenyl diphosphate -> H+ + Phosphate + Undecaprenyl phosphate  (extracellular space)
   Genes: NC_014376_1_1625

118. Undecaprenyl-diphosphatase
   H2O + Undecaprenyl diphosphate -> H+ + Phosphate + Undecaprenyl phosphate  (cytosol)
   Genes: NC_014376_1_1625 or NC_014376_1_2143 or NC_014376_1_3330

119. Undecaprenol-phosphate galactosephosphotransferase
   2 H+ + Undecaprenyl phosphate + UDPgalactose -> UMP + Undecaprenyl diphosphate galactose  (cytosol)